De Novo Triacylglycerol Biosynthesis TG(22:1(13Z)/20:4(8Z,11Z,14Z,17Z)/20:2(11Z,14Z)) (SMP0036891, PW037793)

Organism: Homo sapiens
Category: Metabolic

Summary:
A triglyceride (TG, triacylglycerol, TAG, or triacylglyceride) is an ester derived from glycerol and three fatty acids. Triglycerides are the main constituents of body fat in humans and other animals, as well as vegetable fat. They are also present in the blood to enable the bidirectional transference of adipose fat and blood glucose from the liver, and are a major component of human skin oils. (Wikipedia) De novo biosynthesis of triglycerides is also known as the phosphatidic acid pathway, and it is mainly associated with the liver and adipose tissue. All membrane-localized enzymes are coloured dark green in the image. First, dihydroxyacetone phosphate (or glycerone phosphate) from glycolysis is used by the cytosolic enzyme glycerol-3-phosphate dehydrogenase [NAD(+)] to synthesize sn-glycerol 3-phosphate. Second, the mitochondrial outer membrane enzyme glycerol-3-phosphate acyltransferase esterifies an acyl-group to the sn-1 position of sn-glycerol 3-phosphate to form 1-acyl-sn-glycerol 3-phosphate (lysophosphatidic acid or LPA). The next three steps are localized to the endoplasmic reticulum membrane. The enzyme 1-acyl-sn-glycerol-3-phosphate acyltransferase converts LPA into phosphatidic acid (1,2-diacyl-sn-glycerol 3-phosphate) by esterifying an acyl-group to the sn-2 position of the glycerol backbone. Next, magnesium-dependent phosphatidate phosphatase catalyzes the conversion of phosphatidic acid into diacylglycerol. Last, the enzyme diacylglycerol O-acyltransferase synthesizes triacylglycerol from diacylglycerol and a fatty acyl-CoA.

Proteins:
Glycerol-3-phosphate acyltransferase 1, mitochondrial (GPAM, Q9HCL2); Glycerol-3-phosphate dehydrogenase [NAD(+)], cytoplasmic (GPD1, P21695); 1-acyl-sn-glycerol-3-phosphate acyltransferase alpha (AGPAT1, Q99943); Diacylglycerol O-acyltransferase 1 (DGAT1, O75907); Phosphatidate phosphatase LPIN1 (LPIN1, Q14693)

Metabolites:
Coenzyme A; DG(22:1(13Z)/20:4(8Z,11Z,14Z,17Z)/0:0); Dihydroxyacetone phosphate; Eicosadienoyl-CoA; Eicosatetraenoyl-CoA; Erucoyl-CoA; Glycerol 3-phosphate; Hydrogen Ion; LPA(22:1(13Z)/0:0); NAD; NADH; PA(22:1(13Z)/20:4(8Z,11Z,14Z,17Z)); Phosphate; TG(22:1(13Z)/20:4(8Z,11Z,14Z,17Z)/20:2(11Z,14Z)); Water

Reactions:
1. NADH + Dihydroxyacetone phosphate + Hydrogen Ion => NAD + Glycerol 3-phosphate; catalyst: Glycerol-3-phosphate dehydrogenase [NAD(+)], cytoplasmic (GPD1)
2. Glycerol 3-phosphate + Erucoyl-CoA => Coenzyme A + LPA(22:1(13Z)/0:0); catalyst: Glycerol-3-phosphate acyltransferase 1, mitochondrial (GPAM)
3. LPA(22:1(13Z)/0:0) + Eicosatetraenoyl-CoA => Coenzyme A + PA(22:1(13Z)/20:4(8Z,11Z,14Z,17Z)); catalyst: 1-acyl-sn-glycerol-3-phosphate acyltransferase alpha (AGPAT1)
4. PA(22:1(13Z)/20:4(8Z,11Z,14Z,17Z)) + Water => DG(22:1(13Z)/20:4(8Z,11Z,14Z,17Z)/0:0) + Phosphate; catalyst: Phosphatidate phosphatase LPIN1 (LPIN1)
5. DG(22:1(13Z)/20:4(8Z,11Z,14Z,17Z)/0:0) + Eicosadienoyl-CoA => Coenzyme A + TG(22:1(13Z)/20:4(8Z,11Z,14Z,17Z)/20:2(11Z,14Z)); catalyst: Diacylglycerol O-acyltransferase 1 (DGAT1)

Linked pathways:
Glycolysis via Dihydroxyacetone phosphate

References:
PMID 18238778, PMID 21873652, PMID 16214399, PMID 8944226, PMID 24549054, PMID 7772607, PMID 14702039, PMID 17974005